Galactose metabolism in Lentilactobacillus parabuchneri
Subsystem of Lactobacillus parabuchneri strain FAM23163 (Tjmoutinho/Lactobacillus), a genome-scale metabolic model of Lentilactobacillus parabuchneri. It holds 16 reactions and 15 genes.
The model file names no subsystems; reactions are grouped by the subsystem or pathway that their identifiers have in BiGG, VMH, KEGG or MetaCyc, so a group may be only a fragment of its pathway.

reaction | equation | compartment | EC | gene rule | PMID
D-Galactonate hydro-lyase | D-Galactonate -> H2O + 2-Dehydro-3-deoxy-D-galactonate | cytosol | 4.2.1.6 | 152331_._29_._peg_._759 or 152331_._29_._peg_._759 | -
ATP:2-dehydro-3-deoxy-galactonokinase | ATP + 2-Dehydro-3-deoxy-D-galactonate <-> ADP + H+ + 2-Dehydro-3-deoxy-D-galactonate 6-phosphate | cytosol | 2.7.1.178, 2.7.1.58 | 152331_._29_._peg_._758 | -
UDPglucose 4-epimerase | UDP-glucose <-> UDP-galactose | cytosol | 5.1.3.2 | 152331_._29_._peg_._1787 | -
UTP:alpha-D-galactose-1-phosphate uridylyltransferase | UTP + D-Galactose 1-phosphate <-> PPi + UDP-galactose | cytosol | 2.7.7.10 | 152331_._29_._peg_._1788 or 152331_._29_._peg_._2336 | -
D-Galactose 6-phosphate ketol-isomerase | 6-Phospho-D-galactose <-> D-Tagatose 6-phosphate | cytosol | 5.3.1.26 | 152331_._29_._peg_._1132 | -
UTP:D-Tagatose 6-phosphate 1-phosphotransferase | UTP + D-Tagatose 6-phosphate <-> UDP + H+ + D-Tagatose 1,6-biphosphate | cytosol | 2.7.1.11 | 152331_._29_._peg_._1504 or 152331_._29_._peg_._1910 | -
CTP:D-Tagatose 6-phosphate 1-phosphotransferase | CTP + D-Tagatose 6-phosphate <-> H+ + CDP + D-Tagatose 1,6-biphosphate | cytosol | 2.7.1.11 | 152331_._29_._peg_._1504 or 152331_._29_._peg_._1910 | -
ATP:D-tagatose-6-phosphate 1-phosphotransferase | ATP + D-Tagatose 6-phosphate <-> ADP + H+ + D-Tagatose 1,6-biphosphate | cytosol | 2.7.1.11, 2.7.1.144, 2.7.1.56 | (152331_._29_._peg_._1504 or 152331_._29_._peg_._1910) or (152331_._29_._peg_._1786 or 152331_._29_._peg_._261 or 152331_._29_._peg_._262) | -
ITP:D-Tagatose 6-phosphate 1-phosphotransferase | ITP + D-Tagatose 6-phosphate <-> H+ + IDP + D-Tagatose 1,6-biphosphate | cytosol | 2.7.1.11 | 152331_._29_._peg_._1504 or 152331_._29_._peg_._1910 | -
D-tagatose 1,6-bisphosphate D-glyceraldehyde-3-phosphate-lyase (glycerone-phosphate-forming) | D-Tagatose 1,6-biphosphate <-> Glycerone-phosphate + Glyceraldehyde3-phosphate | cytosol | 4.1.2.40 | 152331_._29_._peg_._1503 | -
a-galactosidase (stachyose) | H2O + Stachyose -> Galactose + Melitose | cytosol | 3.2.1.22 | 152331_._29_._peg_._265 or 152331_._29_._peg_._577 | -
melibiose galactohydrolase | H2O + Melibiose <-> D-Glucose + Galactose | cytosol | 3.2.1.22 | 152331_._29_._peg_._265 or 152331_._29_._peg_._577 | -
ATP:D-galactose 1-phosphotransferase | ATP + Galactose <-> ADP + H+ + D-Galactose 1-phosphate | cytosol | 2.7.1.6 | 152331_._29_._peg_._1786 or 152331_._29_._peg_._261 or 152331_._29_._peg_._262 | -
Raffinose galactohydrolase | H2O + Melitose -> Sucrose + Galactose | cytosol | 3.2.1.22 | 152331_._29_._peg_._265 or 152331_._29_._peg_._577 | -
sucrose glucohydrolase | H2O + Sucrose -> D-Glucose + D-Fructose | cytosol | 3.2.1.10, 3.2.1.20, 3.2.1.48 | 152331_._29_._peg_._1415 | -
rxn03838 | H2O + Manninotriose -> Galactose + Melibiose | cytosol | 3.2.1.22 | 152331_._29_._peg_._265 or 152331_._29_._peg_._577 | -

Genes: 152331_._29_._peg_._1504, 152331_._29_._peg_._1910, 152331_._29_._peg_._1786, 152331_._29_._peg_._261, 152331_._29_._peg_._262, 152331_._29_._peg_._759, 152331_._29_._peg_._1787, 152331_._29_._peg_._758, 152331_._29_._peg_._1503, 152331_._29_._peg_._1415, 152331_._29_._peg_._1132, 152331_._29_._peg_._265, 152331_._29_._peg_._577, 152331_._29_._peg_._1788, 152331_._29_._peg_._2336